A KEGG organism pathway
Organism: Methanocalculus pumilus JCM 10627
The steps and any description are KEGG's general ones. This genome's genes are matched to them by orthology.
Only part of this genome's gene assignments is listed here.

Reactions
  Sirohydrochlorin <=> Cobalt-sirohydrochlorin. Sirohydrochlorin + Cobalt ion <=> Cobalt-sirohydrochlorin + 2 H+ (R05807, EC 4.99.1.3). Catalysed by sirohydrochlorin cobalto/nickelchelatase: cfbA (JCM10627_10870).
  2-(Formamido)-N1-(5'-phosphoribosyl)acetamidine <=> Aminoimidazole ribotide. ATP + 2-(Formamido)-N1-(5'-phosphoribosyl)acetamidine <=> ADP + Orthophosphate + Aminoimidazole ribotide (R04208, EC 6.3.3.1). Catalysed by phosphoribosylformylglycinamidine cyclo-ligase: purM (JCM10627_20750).
  3-(Imidazol-4-yl)-2-oxopropyl phosphate <=> L-Histidinol phosphate. L-Histidinol phosphate + 2-Oxoglutarate <=> 3-(Imidazol-4-yl)-2-oxopropyl phosphate + L-Glutamate (R03243, EC 2.6.1.9). Catalysed by histidinol-phosphate aminotransferase: hisC (JCM10627_17800).
  L-Glutamyl-tRNA(Glu) <=> (S)-4-Amino-5-oxopentanoate. L-Glutamyl-tRNA(Glu) + NADPH + H+ <=> (S)-4-Amino-5-oxopentanoate + tRNA(Glu) + NADP+ (R04109, EC 1.2.1.70). Catalysed by glutamyl-tRNA reductase: hemA (JCM10627_13410).
  6,7-Dimethyl-8-(D-ribityl)lumazine <=> Riboflavin. 2 6,7-Dimethyl-8-(D-ribityl)lumazine <=> Riboflavin + 5-Amino-6-(1-D-ribitylamino)uracil (R00066, EC 2.5.1.9). Catalysed by riboflavin synthase: ribC (JCM10627_00510).
  Thiamin monophosphate <=> Thiamin diphosphate. ATP + Thiamin monophosphate <=> ADP + Thiamin diphosphate (R00617, EC 2.7.4.16). Catalysed by thiamine-monophosphate kinase: thiL (JCM10627_19080).
  (2S,4S)-4-Hydroxy-2,3,4,5-tetrahydrodipicolinate <=> 2,3,4,5-Tetrahydrodipicolinate. 2,3,4,5-Tetrahydrodipicolinate + NAD+ + H2O <=> (2S,4S)-4-Hydroxy-2,3,4,5-tetrahydrodipicolinate + NADH + H+ (R04198, EC 1.17.1.8). Catalysed by 4-hydroxy-tetrahydrodipicolinate reductase: dapB (JCM10627_11970).
  (2S,4S)-4-Hydroxy-2,3,4,5-tetrahydrodipicolinate <=> 2,3,4,5-Tetrahydrodipicolinate. 2,3,4,5-Tetrahydrodipicolinate + NADP+ + H2O <=> (2S,4S)-4-Hydroxy-2,3,4,5-tetrahydrodipicolinate + NADPH + H+ (R04199, EC 1.17.1.8). Catalysed by 4-hydroxy-tetrahydrodipicolinate reductase: dapB.
  Formylmethanofuran <=> 5-Formyl-5,6,7,8-tetrahydromethanopterin. Formylmethanofuran + 5,6,7,8-Tetrahydromethanopterin <=> Methanofuran + 5-Formyl-5,6,7,8-tetrahydromethanopterin (R03390, EC 2.3.1.101). Catalysed by formylmethanofuran--tetrahydromethanopterin N-formyltransferase: fhcD_1 (JCM10627_05680), fhcD_2 (JCM10627_14470).
  5-Methyl-5,6,7,8-tetrahydromethanopterin + Coenzyme M => 2-(Methylthio)ethanesulfonate. 5-Methyl-5,6,7,8-tetrahydromethanopterin + Coenzyme M + 2 Sodium cation(side 1) <=> 5,6,7,8-Tetrahydromethanopterin + 2-(Methylthio)ethanesulfonate + 2 Sodium cation(side 2) (R04347, EC 7.2.1.4). Catalysed by tetrahydromethanopterin S-methyltransferase subunit A: mtrA_1 (JCM10627_05120), mtrA_2 (JCM10627_05140); tetrahydromethanopterin S-methyltransferase subunit C: mtrC (JCM10627_05160); tetrahydromethanopterin S-methyltransferase subunit D: mtrD (JCM10627_05170); tetrahydromethanopterin S-methyltransferase subunit E: mtrE (JCM10627_05180).
  Coenzyme M 7-mercaptoheptanoylthreonine-phosphate heterodisulfide <=> Coenzyme B + Coenzyme M. Coenzyme B + Coenzyme M + 2 Oxidized ferredoxin <=> Coenzyme M 7-mercaptoheptanoylthreonine-phosphate heterodisulfide + 2 Reduced ferredoxin + 2 H+ (R11931, EC 1.8.7.3). Catalysed by heterodisulfide reductase subunit C2: hdrC_1 (JCM10627_05550), hdrC_2 (JCM10627_05650).
  Coenzyme M 7-mercaptoheptanoylthreonine-phosphate heterodisulfide <=> Coenzyme B + Coenzyme M. Coenzyme B + Coenzyme M + 2 Coenzyme F420 + 2 Reduced ferredoxin + 2 H+ <=> Coenzyme M 7-mercaptoheptanoylthreonine-phosphate heterodisulfide + 2 Reduced coenzyme F420 + 2 Oxidized ferredoxin (R11928, EC 1.8.98.4). Catalysed by heterodisulfide reductase subunit C2: hdrC_1, hdrC_2.
  Coenzyme M 7-mercaptoheptanoylthreonine-phosphate heterodisulfide <=> Coenzyme B + Coenzyme M. Coenzyme B + Coenzyme M + 2 Reduced ferredoxin + 2 H+ <=> Coenzyme M 7-mercaptoheptanoylthreonine-phosphate heterodisulfide + 2 Oxidized ferredoxin + 2 Hydrogen (R11943, EC 1.8.98.5). Catalysed by heterodisulfide reductase subunit C2: hdrC_1, hdrC_2.
  Coenzyme M 7-mercaptoheptanoylthreonine-phosphate heterodisulfide <=> Coenzyme B + Coenzyme M. Coenzyme B + Coenzyme M + 2 Reduced ferredoxin + 2 CO2 + 2 H+ <=> Coenzyme M 7-mercaptoheptanoylthreonine-phosphate heterodisulfide + 2 Oxidized ferredoxin + 2 Formate (R11944, EC 1.8.98.6). Catalysed by heterodisulfide reductase subunit C2: hdrC_1, hdrC_2; formate dehydrogenase (coenzyme F420) alpha subunit: fdhF_1 (JCM10627_01610), fdhF_2 (JCM10627_05260), fdhF_3 (JCM10627_05300), fdhF_4 (JCM10627_05320).
  7-Carboxy-7-carbaguanine <=> 7-Cyano-7-carbaguanine. 2 ATP + Ammonia + 7-Carboxy-7-carbaguanine <=> 2 AMP + 2 Diphosphate + 7-Cyano-7-carbaguanine (R09978, EC 6.3.4.20). Catalysed by 7-cyano-7-deazaguanine synthase: queC (JCM10627_03360).
  Orotate + 5-Phospho-alpha-D-ribose 1-diphosphate <=> Orotidine 5'-phosphate. Orotidine 5'-phosphate + Diphosphate <=> Orotate + 5-Phospho-alpha-D-ribose 1-diphosphate (R01870, EC 2.4.2.10). Catalysed by orotate phosphoribosyltransferase: pyrE (JCM10627_13700).
  L-Tyrosine <=> 3-(4-Hydroxyphenyl)pyruvate. L-Tyrosine + 2-Oxoglutarate <=> 3-(4-Hydroxyphenyl)pyruvate + L-Glutamate (R00734, EC 2.6.1.9). Catalysed by histidinol-phosphate aminotransferase: hisC.
  Xanthosine 5'-phosphate <=> GMP. ATP + Xanthosine 5'-phosphate + Ammonia <=> AMP + Diphosphate + GMP (R01230, EC 6.3.5.2). Catalysed by GMP synthase (glutamine-hydrolysing): guaA (JCM10627_17820).
  Xanthosine 5'-phosphate <=> GMP. ATP + Xanthosine 5'-phosphate + L-Glutamine + H2O <=> AMP + Diphosphate + GMP + L-Glutamate (R01231, EC 6.3.5.2). Catalysed by GMP synthase (glutamine-hydrolysing): guaA.
  Sirohydrochlorin <=> Nickel-sirohydrochlorin. Sirohydrochlorin + Nickel(2+) <=> Nickel-sirohydrochlorin + 2 H+ (R11626, EC 4.99.1.11). Catalysed by sirohydrochlorin cobalto/nickelchelatase: cfbA.
  Phenylpyruvate <=> L-Phenylalanine. L-Phenylalanine + 2-Oxoglutarate <=> Phenylpyruvate + L-Glutamate (R00694, EC 2.6.1.9). Catalysed by histidinol-phosphate aminotransferase: hisC.
  D-Ribose 5-phosphate + D-Glyceraldehyde 3-phosphate + L-Glutamine <=> Pyridoxal phosphate. D-Ribose 5-phosphate + D-Glyceraldehyde 3-phosphate + L-Glutamine <=> Pyridoxal phosphate + L-Glutamate + 3 H2O + Orthophosphate (R10089, EC 4.3.3.6). Catalysed by pyridoxal 5'-phosphate synthase pdxS subunit: pdxS (JCM10627_00600).
  Formate <=> CO2. Formate + Coenzyme F420 <=> CO2 + Reduced coenzyme F420 (R10797, EC 1.17.98.3). Catalysed by formate dehydrogenase (coenzyme F420) alpha subunit: fdhF_1, fdhF_2, fdhF_3, fdhF_4.
  Links Coenzyme M + 5-Methyl-H4SPT and 2-(Methylthio)ethanesulfonate + Tetrahydrosarcinapterin. 5-Methyl-H4SPT + Coenzyme M + 2 Sodium cation(side 1) <=> Tetrahydrosarcinapterin + 2-(Methylthio)ethanesulfonate + 2 Sodium cation(side 2) (R12291, EC 7.2.1.4). Catalysed by tetrahydromethanopterin S-methyltransferase subunit A: mtrA_1, mtrA_2; tetrahydromethanopterin S-methyltransferase subunit C: mtrC; tetrahydromethanopterin S-methyltransferase subunit D: mtrD; tetrahydromethanopterin S-methyltransferase subunit E: mtrE.
  Glutaminyl-tRNA <=> L-Glutamyl-tRNA(Gln). Glutaminyl-tRNA + L-Glutamate + Orthophosphate + ADP <=> L-Glutamyl-tRNA(Gln) + L-Glutamine + ATP + H2O (R03905, EC 6.3.5.7). Catalysed by glutamyl-tRNA(Gln) amidotransferase subunit E: gatE (JCM10627_14210).

The pathway described above: Metabolic pathways - Methanocalculus pumilus JCM 10627
KEGG pathway mpum01100
Class: Pathway map
